# Exopolysaccharide biosynthesis - Nitratidesulfovibrio vulgaris Hildenborough
KEGG pathway dvu00543
Organism: Nitratidesulfovibrio vulgaris Hildenborough (Prokaryotes > Bacteria > Thermodesulfobacteriota > Nitratidesulfovibrio)
Genes are placed on KEGG's reference pathway by orthology. The organism may not use every step.
Class: Metabolism > Glycan biosynthesis and metabolism

Genes
- DVU_1147: alginate o-acetyltransferase AlgI, putative [K19294]
- cysE (DVU_0662): serine O-acetyltransferase [K00640; EC 2.3.1.30]
